ecYeastGEM_Std (SysBioChalmers/workshops): Biosynthesis of secondary metabolites (part 8 of 8)
Organism: Saccharomyces cerevisiae S288C
1125 reactions and 293 genes.

991. TAG lipase (1-18:0, 2-18:1, 3-18:0), lipid particle (arm) (arm_r_3290)
   triglyceride (1-18:0, 2-18:1, 3-18:0) + H2O => pmet_r_3290  (lipid particle)
   Genes: LDH1 [YBR204C] or TGL4 [YKR089C] or TGL3 [YMR313C] or TGL5 [YOR081C]

992. TAG lipase (1-18:0, 2-18:1, 3-18:0), lipid particle (No1) (r_3290No1)
   2.2584e-05 prot_P38139 [cytoplasm] + pmet_r_3290 [lipid particle] => H+ [lipid particle] + stearate [lipid particle] + diglyceride (1-18:0, 2-18:1) [lipid particle]
   Genes: LDH1 [YBR204C]

993. TAG lipase (1-18:0, 2-18:1, 3-18:0), lipid particle (No2) (r_3290No2)
   2.2584e-05 prot_P36165 [cytoplasm] + pmet_r_3290 [lipid particle] => H+ [lipid particle] + stearate [lipid particle] + diglyceride (1-18:0, 2-18:1) [lipid particle]
   Genes: TGL4 [YKR089C]

994. TAG lipase (1-18:0, 2-18:1, 3-18:0), lipid particle (No3) (r_3290No3)
   2.2584e-05 prot_P40308 [cytoplasm] + pmet_r_3290 [lipid particle] => H+ [lipid particle] + stearate [lipid particle] + diglyceride (1-18:0, 2-18:1) [lipid particle]
   Genes: TGL3 [YMR313C]

995. TAG lipase (1-18:0, 2-18:1, 3-18:0), lipid particle (No4) (r_3290No4)
   2.2584e-05 prot_Q12043 [cytoplasm] + pmet_r_3290 [lipid particle] => H+ [lipid particle] + stearate [lipid particle] + diglyceride (1-18:0, 2-18:1) [lipid particle]
   Genes: TGL5 [YOR081C]

996. TAG lipase (1-18:0, 2-18:1, 3-18:1), lipid particle (arm) (arm_r_3291)
   triglyceride (1-18:0, 2-18:1, 3-18:1) + H2O => pmet_r_3291  (lipid particle)
   Genes: LDH1 [YBR204C] or TGL4 [YKR089C] or TGL3 [YMR313C] or TGL5 [YOR081C]

997. TAG lipase (1-18:0, 2-18:1, 3-18:1), lipid particle (No1) (r_3291No1)
   2.2584e-05 prot_P38139 [cytoplasm] + pmet_r_3291 [lipid particle] => H+ [lipid particle] + oleate [lipid particle] + diglyceride (1-18:0, 2-18:1) [lipid particle]
   Genes: LDH1 [YBR204C]

998. TAG lipase (1-18:0, 2-18:1, 3-18:1), lipid particle (No2) (r_3291No2)
   2.2584e-05 prot_P36165 [cytoplasm] + pmet_r_3291 [lipid particle] => H+ [lipid particle] + oleate [lipid particle] + diglyceride (1-18:0, 2-18:1) [lipid particle]
   Genes: TGL4 [YKR089C]

999. TAG lipase (1-18:0, 2-18:1, 3-18:1), lipid particle (No3) (r_3291No3)
   2.2584e-05 prot_P40308 [cytoplasm] + pmet_r_3291 [lipid particle] => H+ [lipid particle] + oleate [lipid particle] + diglyceride (1-18:0, 2-18:1) [lipid particle]
   Genes: TGL3 [YMR313C]

1000. TAG lipase (1-18:0, 2-18:1, 3-18:1), lipid particle (No4) (r_3291No4)
   2.2584e-05 prot_Q12043 [cytoplasm] + pmet_r_3291 [lipid particle] => H+ [lipid particle] + oleate [lipid particle] + diglyceride (1-18:0, 2-18:1) [lipid particle]
   Genes: TGL5 [YOR081C]

1001. TAG lipase (1-18:1, 2-18:1, 3-16:0), lipid particle (arm) (arm_r_3292)
   triglyceride (1-18:1, 2-18:1, 3-16:0) + H2O => pmet_r_3292  (lipid particle)
   Genes: LDH1 [YBR204C] or TGL4 [YKR089C] or TGL3 [YMR313C] or TGL5 [YOR081C]

1002. TAG lipase (1-18:1, 2-18:1, 3-16:0), lipid particle (No1) (r_3292No1)
   2.2584e-05 prot_P38139 [cytoplasm] + pmet_r_3292 [lipid particle] => H+ [lipid particle] + palmitate [lipid particle] + diglyceride (1-18:1, 2-18:1) [lipid particle]
   Genes: LDH1 [YBR204C]

1003. TAG lipase (1-18:1, 2-18:1, 3-16:0), lipid particle (No2) (r_3292No2)
   2.2584e-05 prot_P36165 [cytoplasm] + pmet_r_3292 [lipid particle] => H+ [lipid particle] + palmitate [lipid particle] + diglyceride (1-18:1, 2-18:1) [lipid particle]
   Genes: TGL4 [YKR089C]

1004. TAG lipase (1-18:1, 2-18:1, 3-16:0), lipid particle (No3) (r_3292No3)
   2.2584e-05 prot_P40308 [cytoplasm] + pmet_r_3292 [lipid particle] => H+ [lipid particle] + palmitate [lipid particle] + diglyceride (1-18:1, 2-18:1) [lipid particle]
   Genes: TGL3 [YMR313C]

1005. TAG lipase (1-18:1, 2-18:1, 3-16:0), lipid particle (No4) (r_3292No4)
   2.2584e-05 prot_Q12043 [cytoplasm] + pmet_r_3292 [lipid particle] => H+ [lipid particle] + palmitate [lipid particle] + diglyceride (1-18:1, 2-18:1) [lipid particle]
   Genes: TGL5 [YOR081C]

1006. TAG lipase (1-18:1, 2-18:1, 3-16:1), lipid particle (arm) (arm_r_3293)
   triglyceride (1-18:1, 2-18:1, 3-16:1) + H2O => pmet_r_3293  (lipid particle)
   Genes: LDH1 [YBR204C] or TGL4 [YKR089C] or TGL3 [YMR313C] or TGL5 [YOR081C]

1007. TAG lipase (1-18:1, 2-18:1, 3-16:1), lipid particle (No1) (r_3293No1)
   2.2584e-05 prot_P38139 [cytoplasm] + pmet_r_3293 [lipid particle] => H+ [lipid particle] + palmitoleate [lipid particle] + diglyceride (1-18:1, 2-18:1) [lipid particle]
   Genes: LDH1 [YBR204C]

1008. TAG lipase (1-18:1, 2-18:1, 3-16:1), lipid particle (No2) (r_3293No2)
   2.2584e-05 prot_P36165 [cytoplasm] + pmet_r_3293 [lipid particle] => H+ [lipid particle] + palmitoleate [lipid particle] + diglyceride (1-18:1, 2-18:1) [lipid particle]
   Genes: TGL4 [YKR089C]

1009. TAG lipase (1-18:1, 2-18:1, 3-16:1), lipid particle (No3) (r_3293No3)
   2.2584e-05 prot_P40308 [cytoplasm] + pmet_r_3293 [lipid particle] => H+ [lipid particle] + palmitoleate [lipid particle] + diglyceride (1-18:1, 2-18:1) [lipid particle]
   Genes: TGL3 [YMR313C]

1010. TAG lipase (1-18:1, 2-18:1, 3-16:1), lipid particle (No4) (r_3293No4)
   2.2584e-05 prot_Q12043 [cytoplasm] + pmet_r_3293 [lipid particle] => H+ [lipid particle] + palmitoleate [lipid particle] + diglyceride (1-18:1, 2-18:1) [lipid particle]
   Genes: TGL5 [YOR081C]

1011. TAG lipase (1-18:1, 2-18:1, 3-18:0), lipid particle (arm) (arm_r_3294)
   triglyceride (1-18:1, 2-18:1, 3-18:0) + H2O => pmet_r_3294  (lipid particle)
   Genes: LDH1 [YBR204C] or TGL4 [YKR089C] or TGL3 [YMR313C] or TGL5 [YOR081C]

1012. TAG lipase (1-18:1, 2-18:1, 3-18:0), lipid particle (No1) (r_3294No1)
   2.2584e-05 prot_P38139 [cytoplasm] + pmet_r_3294 [lipid particle] => H+ [lipid particle] + stearate [lipid particle] + diglyceride (1-18:1, 2-18:1) [lipid particle]
   Genes: LDH1 [YBR204C]

1013. TAG lipase (1-18:1, 2-18:1, 3-18:0), lipid particle (No2) (r_3294No2)
   2.2584e-05 prot_P36165 [cytoplasm] + pmet_r_3294 [lipid particle] => H+ [lipid particle] + stearate [lipid particle] + diglyceride (1-18:1, 2-18:1) [lipid particle]
   Genes: TGL4 [YKR089C]

1014. TAG lipase (1-18:1, 2-18:1, 3-18:0), lipid particle (No3) (r_3294No3)
   2.2584e-05 prot_P40308 [cytoplasm] + pmet_r_3294 [lipid particle] => H+ [lipid particle] + stearate [lipid particle] + diglyceride (1-18:1, 2-18:1) [lipid particle]
   Genes: TGL3 [YMR313C]

1015. TAG lipase (1-18:1, 2-18:1, 3-18:0), lipid particle (No4) (r_3294No4)
   2.2584e-05 prot_Q12043 [cytoplasm] + pmet_r_3294 [lipid particle] => H+ [lipid particle] + stearate [lipid particle] + diglyceride (1-18:1, 2-18:1) [lipid particle]
   Genes: TGL5 [YOR081C]

1016. TAG lipase (1-18:1, 2-18:1, 3-18:1), lipid particle (arm) (arm_r_3295)
   triglyceride (1-18:1, 2-18:1, 3-18:1) + H2O => pmet_r_3295  (lipid particle)
   Genes: LDH1 [YBR204C] or TGL4 [YKR089C] or TGL3 [YMR313C] or TGL5 [YOR081C]

1017. TAG lipase (1-18:1, 2-18:1, 3-18:1), lipid particle (No1) (r_3295No1)
   2.2584e-05 prot_P38139 [cytoplasm] + pmet_r_3295 [lipid particle] => H+ [lipid particle] + oleate [lipid particle] + diglyceride (1-18:1, 2-18:1) [lipid particle]
   Genes: LDH1 [YBR204C]

1018. TAG lipase (1-18:1, 2-18:1, 3-18:1), lipid particle (No2) (r_3295No2)
   2.2584e-05 prot_P36165 [cytoplasm] + pmet_r_3295 [lipid particle] => H+ [lipid particle] + oleate [lipid particle] + diglyceride (1-18:1, 2-18:1) [lipid particle]
   Genes: TGL4 [YKR089C]

1019. TAG lipase (1-18:1, 2-18:1, 3-18:1), lipid particle (No3) (r_3295No3)
   2.2584e-05 prot_P40308 [cytoplasm] + pmet_r_3295 [lipid particle] => H+ [lipid particle] + oleate [lipid particle] + diglyceride (1-18:1, 2-18:1) [lipid particle]
   Genes: TGL3 [YMR313C]

1020. TAG lipase (1-18:1, 2-18:1, 3-18:1), lipid particle (No4) (r_3295No4)
   2.2584e-05 prot_Q12043 [cytoplasm] + pmet_r_3295 [lipid particle] => H+ [lipid particle] + oleate [lipid particle] + diglyceride (1-18:1, 2-18:1) [lipid particle]
   Genes: TGL5 [YOR081C]

1021. PC phospholipase A2 (1-16:0, 2-16:1), lipid particle (No1) (r_3316No1)
   H2O [lipid particle] + phosphatidylcholine (1-16:0, 2-16:1) [lipid particle] + 2.2584e-05 prot_P36165 [cytoplasm] => H+ [lipid particle] + palmitoleate [lipid particle] + 1-acylglycerophosphocholine (16:0) [lipid particle]
   Genes: TGL4 [YKR089C]

1022. PC phospholipase A2 (1-16:1, 2-16:1), lipid particle (No1) (r_3317No1)
   H2O [lipid particle] + phosphatidylcholine (1-16:1, 2-16:1) [lipid particle] + 2.2584e-05 prot_P36165 [cytoplasm] => H+ [lipid particle] + palmitoleate [lipid particle] + 1-acylglycerophosphocholine (16:1) [lipid particle]
   Genes: TGL4 [YKR089C]

1023. PC phospholipase A2 (1-18:0, 2-16:1), lipid particle (No1) (r_3318No1)
   H2O [lipid particle] + phosphatidylcholine (1-18:0, 2-16:1) [lipid particle] + 2.2584e-05 prot_P36165 [cytoplasm] => H+ [lipid particle] + palmitoleate [lipid particle] + 1-acylglycerophosphocholine (18:0) [lipid particle]
   Genes: TGL4 [YKR089C]

1024. PC phospholipase A2 (1-18:1, 2-16:1), lipid particle (No1) (r_3319No1)
   H2O [lipid particle] + phosphatidylcholine (1-18:1, 2-16:1) [lipid particle] + 2.2584e-05 prot_P36165 [cytoplasm] => H+ [lipid particle] + palmitoleate [lipid particle] + 1-acylglycerophosphocholine (18:1) [lipid particle]
   Genes: TGL4 [YKR089C]

1025. PC phospholipase A2 (1-16:0, 2-18:1), lipid particle (No1) (r_3320No1)
   H2O [lipid particle] + phosphatidylcholine (1-16:0, 2-18:1) [lipid particle] + 2.2584e-05 prot_P36165 [cytoplasm] => H+ [lipid particle] + oleate [lipid particle] + 1-acylglycerophosphocholine (16:0) [lipid particle]
   Genes: TGL4 [YKR089C]

1026. PC phospholipase A2 (1-16:1, 2-18:1), lipid particle (No1) (r_3321No1)
   H2O [lipid particle] + phosphatidylcholine (1-16:1, 2-18:1) [lipid particle] + 2.2584e-05 prot_P36165 [cytoplasm] => H+ [lipid particle] + oleate [lipid particle] + 1-acylglycerophosphocholine (16:1) [lipid particle]
   Genes: TGL4 [YKR089C]

1027. PC phospholipase A2 (1-18:0, 2-18:1), lipid particle (No1) (r_3322No1)
   H2O [lipid particle] + phosphatidylcholine (1-18:0, 2-18:1) [lipid particle] + 2.2584e-05 prot_P36165 [cytoplasm] => H+ [lipid particle] + oleate [lipid particle] + 1-acylglycerophosphocholine (18:0) [lipid particle]
   Genes: TGL4 [YKR089C]

1028. PC phospholipase A2 (1-18:1, 2-18:1), lipid particle (No1) (r_3323No1)
   H2O [lipid particle] + phosphatidylcholine (1-18:1, 2-18:1) [lipid particle] + 2.2584e-05 prot_P36165 [cytoplasm] => H+ [lipid particle] + oleate [lipid particle] + 1-acylglycerophosphocholine (18:1) [lipid particle]
   Genes: TGL4 [YKR089C]

1029. PE phospholipase A2 (1-16:0, 2-16:1), lipid particle (No1) (r_3324No1)
   H2O [lipid particle] + phosphatidylethanolamine (1-16:0, 2-16:1) [lipid particle] + 2.2584e-05 prot_P36165 [cytoplasm] => H+ [lipid particle] + palmitoleate [lipid particle] + 1-acylglycerophosphoethanolamine (16:0) [lipid particle]
   Genes: TGL4 [YKR089C]

1030. PE phospholipase A2 (1-16:1, 2-16:1), lipid particle (No1) (r_3325No1)
   H2O [lipid particle] + phosphatidylethanolamine (1-16:1, 2-16:1) [lipid particle] + 2.2584e-05 prot_P36165 [cytoplasm] => H+ [lipid particle] + palmitoleate [lipid particle] + 1-acylglycerophosphoethanolamine (16:1) [lipid particle]
   Genes: TGL4 [YKR089C]

1031. PE phospholipase A2 (1-18:0, 2-16:1), lipid particle (No1) (r_3326No1)
   H2O [lipid particle] + phosphatidylethanolamine (1-18:0, 2-16:1) [lipid particle] + 2.2584e-05 prot_P36165 [cytoplasm] => H+ [lipid particle] + palmitoleate [lipid particle] + 1-acylglycerophosphoethanolamine (18:0) [lipid particle]
   Genes: TGL4 [YKR089C]

1032. PE phospholipase A2 (1-18:1, 2-16:1), lipid particle (No1) (r_3327No1)
   H2O [lipid particle] + phosphatidylethanolamine (1-18:1, 2-16:1) [lipid particle] + 2.2584e-05 prot_P36165 [cytoplasm] => H+ [lipid particle] + palmitoleate [lipid particle] + 1-acylglycerophosphoethanolamine (18:1) [lipid particle]
   Genes: TGL4 [YKR089C]

1033. PE phospholipase A2 (1-16:0, 2-18:1), lipid particle (No1) (r_3328No1)
   H2O [lipid particle] + phosphatidylethanolamine (1-16:0, 2-18:1) [lipid particle] + 2.2584e-05 prot_P36165 [cytoplasm] => H+ [lipid particle] + oleate [lipid particle] + 1-acylglycerophosphoethanolamine (16:0) [lipid particle]
   Genes: TGL4 [YKR089C]

1034. PE phospholipase A2 (1-16:1, 2-18:1), lipid particle (No1) (r_3329No1)
   H2O [lipid particle] + phosphatidylethanolamine (1-16:1, 2-18:1) [lipid particle] + 2.2584e-05 prot_P36165 [cytoplasm] => H+ [lipid particle] + oleate [lipid particle] + 1-acylglycerophosphoethanolamine (16:1) [lipid particle]
   Genes: TGL4 [YKR089C]

1035. PE phospholipase A2 (1-18:0, 2-18:1), lipid particle (No1) (r_3330No1)
   H2O [lipid particle] + phosphatidylethanolamine (1-18:0, 2-18:1) [lipid particle] + 2.2584e-05 prot_P36165 [cytoplasm] => H+ [lipid particle] + oleate [lipid particle] + 1-acylglycerophosphoethanolamine (18:0) [lipid particle]
   Genes: TGL4 [YKR089C]

1036. PE phospholipase A2 (1-18:1, 2-18:1), lipid particle (No1) (r_3331No1)
   H2O [lipid particle] + phosphatidylethanolamine (1-18:1, 2-18:1) [lipid particle] + 2.2584e-05 prot_P36165 [cytoplasm] => H+ [lipid particle] + oleate [lipid particle] + 1-acylglycerophosphoethanolamine (18:1) [lipid particle]
   Genes: TGL4 [YKR089C]

1037. raffinose invertase (No1) (r_4042No1)
   raffinose [extracellular] + 8.6806e-06 prot_P40545 [cytoplasm] => D-fructose [extracellular] + melibiose [extracellular]
   Genes: HIS6 [YIL020C]

1038. adenylate kinase (GTP) (reversible) (No1) (r_0150_REVNo1)
   ADP [mitochondrion] + GDP [mitochondrion] + 2.3742e-06 prot_P26364 [cytoplasm] => AMP [mitochondrion] + GTP [mitochondrion]
   Genes: ADK2 [YER170W]

1039. cis-prenyltransferase step 01 (arm) (arm_r_0281)
   farnesyl diphosphate + isopentenyl diphosphate => pmet_r_0281  (lipid particle)
   Genes: RER2 [YBR002C] or SRT1 [YMR101C]

1040. cis-prenyltransferase step 01 (No1) (r_0281No1)
   pmet_r_0281 [lipid particle] + 8.4175e-05 prot_P35196 [cytoplasm] => diphosphate [lipid particle] + geranylgeranyl diphosphate [lipid particle]
   Genes: RER2 [YBR002C]

1041. cis-prenyltransferase step 02 (arm) (arm_r_0282)
   geranylgeranyl diphosphate + isopentenyl diphosphate => pmet_r_0282  (lipid particle)
   Genes: RER2 [YBR002C] or SRT1 [YMR101C]

1042. cis-prenyltransferase step 02 (No1) (r_0282No1)
   0.00081699 prot_P35196 [cytoplasm] + pmet_r_0282 [lipid particle] => diphosphate [lipid particle] + pentaprenyl diphosphate [lipid particle]
   Genes: RER2 [YBR002C]

1043. cis-prenyltransferase step 03 (arm) (arm_r_0283)
   isopentenyl diphosphate + pentaprenyl diphosphate => pmet_r_0283  (lipid particle)
   Genes: RER2 [YBR002C] or SRT1 [YMR101C]

1044. cis-prenyltransferase step 03 (No1) (r_0283No1)
   0.0075075 prot_P35196 [cytoplasm] + pmet_r_0283 [lipid particle] => diphosphate [lipid particle] + hexaprenyl diphosphate [lipid particle]
   Genes: RER2 [YBR002C]

1045. cis-prenyltransferase step 04 (arm) (arm_r_0284)
   hexaprenyl diphosphate + isopentenyl diphosphate => pmet_r_0284  (lipid particle)
   Genes: RER2 [YBR002C] or SRT1 [YMR101C]

1046. cis-prenyltransferase step 04 (No1) (r_0284No1)
   0.0075075 prot_P35196 [cytoplasm] + pmet_r_0284 [lipid particle] => diphosphate [lipid particle] + heptaprenyl diphosphate [lipid particle]
   Genes: RER2 [YBR002C]

1047. cis-prenyltransferase step 05 (arm) (arm_r_0285)
   heptaprenyl diphosphate + isopentenyl diphosphate => pmet_r_0285  (lipid particle)
   Genes: RER2 [YBR002C] or SRT1 [YMR101C]

1048. cis-prenyltransferase step 05 (No1) (r_0285No1)
   0.0075075 prot_P35196 [cytoplasm] + pmet_r_0285 [lipid particle] => diphosphate [lipid particle] + octaprenyl diphosphate [lipid particle]
   Genes: RER2 [YBR002C]

1049. cis-prenyltransferase step 06 (arm) (arm_r_0286)
   isopentenyl diphosphate + octaprenyl diphosphate => pmet_r_0286  (lipid particle)
   Genes: RER2 [YBR002C] or SRT1 [YMR101C]

1050. cis-prenyltransferase step 06 (No1) (r_0286No1)
   0.0075075 prot_P35196 [cytoplasm] + pmet_r_0286 [lipid particle] => diphosphate [lipid particle] + nonaprenyl diphosphate [lipid particle]
   Genes: RER2 [YBR002C]

1051. cis-prenyltransferase step 07 (arm) (arm_r_0287)
   isopentenyl diphosphate + nonaprenyl diphosphate => pmet_r_0287  (lipid particle)
   Genes: RER2 [YBR002C] or SRT1 [YMR101C]

1052. cis-prenyltransferase step 07 (No1) (r_0287No1)
   0.0075075 prot_P35196 [cytoplasm] + pmet_r_0287 [lipid particle] => decaprenyl diphosphate [lipid particle] + diphosphate [lipid particle]
   Genes: RER2 [YBR002C]

1053. cis-prenyltransferase step 08 (arm) (arm_r_0288)
   decaprenyl diphosphate + isopentenyl diphosphate => pmet_r_0288  (lipid particle)
   Genes: RER2 [YBR002C] or SRT1 [YMR101C]

1054. cis-prenyltransferase step 08 (No1) (r_0288No1)
   0.0075075 prot_P35196 [cytoplasm] + pmet_r_0288 [lipid particle] => diphosphate [lipid particle] + undecaprenyl diphosphate [lipid particle]
   Genes: RER2 [YBR002C]

1055. cis-prenyltransferase step 09 (arm) (arm_r_0289)
   isopentenyl diphosphate + undecaprenyl diphosphate => pmet_r_0289  (lipid particle)
   Genes: RER2 [YBR002C] or SRT1 [YMR101C]

1056. cis-prenyltransferase step 09 (No1) (r_0289No1)
   0.0075075 prot_P35196 [cytoplasm] + pmet_r_0289 [lipid particle] => diphosphate [lipid particle] + dodecaprenyl diphosphate [lipid particle]
   Genes: RER2 [YBR002C]

1057. cis-prenyltransferase step 10 (arm) (arm_r_0290)
   dodecaprenyl diphosphate + isopentenyl diphosphate => pmet_r_0290  (lipid particle)
   Genes: RER2 [YBR002C] or SRT1 [YMR101C]

1058. cis-prenyltransferase step 10 (No1) (r_0290No1)
   0.0075075 prot_P35196 [cytoplasm] + pmet_r_0290 [lipid particle] => diphosphate [lipid particle] + tridecaprenyl diphosphate [lipid particle]
   Genes: RER2 [YBR002C]

1059. cis-prenyltransferase step 11 (arm) (arm_r_0291)
   isopentenyl diphosphate + tridecaprenyl diphosphate => pmet_r_0291  (lipid particle)
   Genes: RER2 [YBR002C] or SRT1 [YMR101C]

1060. cis-prenyltransferase step 11 (No1) (r_0291No1)
   0.0075075 prot_P35196 [cytoplasm] + pmet_r_0291 [lipid particle] => diphosphate [lipid particle] + tetradecaprenyl diphosphate [lipid particle]
   Genes: RER2 [YBR002C]

1061. cis-prenyltransferase step 12 (arm) (arm_r_0292)
   isopentenyl diphosphate + tetradecaprenyl diphosphate => pmet_r_0292  (lipid particle)
   Genes: RER2 [YBR002C] or SRT1 [YMR101C]

1062. cis-prenyltransferase step 12 (No1) (r_0292No1)
   0.0075075 prot_P35196 [cytoplasm] + pmet_r_0292 [lipid particle] => diphosphate [lipid particle] + pentadecaprenyl diphosphate [lipid particle]
   Genes: RER2 [YBR002C]

1063. cis-prenyltransferase step 13 (arm) (arm_r_0293)
   isopentenyl diphosphate + pentadecaprenyl diphosphate => pmet_r_0293  (lipid particle)
   Genes: RER2 [YBR002C] or SRT1 [YMR101C]

1064. cis-prenyltransferase step 13 (No1) (r_0293No1)
   0.0075075 prot_P35196 [cytoplasm] + pmet_r_0293 [lipid particle] => diphosphate [lipid particle] + hexadecaprenyl diphosphate [lipid particle]
   Genes: RER2 [YBR002C]

1065. cis-prenyltransferase step 14 (arm) (arm_r_0294)
   hexadecaprenyl diphosphate + isopentenyl diphosphate => pmet_r_0294  (lipid particle)
   Genes: RER2 [YBR002C] or SRT1 [YMR101C]

1066. cis-prenyltransferase step 14 (No1) (r_0294No1)
   0.0075075 prot_P35196 [cytoplasm] + pmet_r_0294 [lipid particle] => diphosphate [lipid particle] + heptadecaprenyl diphosphate [lipid particle]
   Genes: RER2 [YBR002C]

1067. cis-prenyltransferase step 15 (arm) (arm_r_0295)
   heptadecaprenyl diphosphate + isopentenyl diphosphate => pmet_r_0295  (lipid particle)
   Genes: RER2 [YBR002C] or SRT1 [YMR101C]

1068. cis-prenyltransferase step 15 (No1) (r_0295No1)
   0.0075075 prot_P35196 [cytoplasm] + pmet_r_0295 [lipid particle] => diphosphate [lipid particle] + octadecaprenyl diphosphate [lipid particle]
   Genes: RER2 [YBR002C]

1069. cis-prenyltransferase step 16 (arm) (arm_r_0296)
   isopentenyl diphosphate + octadecaprenyl diphosphate => pmet_r_0296  (lipid particle)
   Genes: RER2 [YBR002C] or SRT1 [YMR101C]

1070. cis-prenyltransferase step 16 (No1) (r_0296No1)
   0.0075075 prot_P35196 [cytoplasm] + pmet_r_0296 [lipid particle] => diphosphate [lipid particle] + nonadecaprenyl diphosphate [lipid particle]
   Genes: RER2 [YBR002C]

1071. cis-prenyltransferase step 17 (arm) (arm_r_0297)
   isopentenyl diphosphate + nonadecaprenyl diphosphate => pmet_r_0297  (lipid particle)
   Genes: RER2 [YBR002C] or SRT1 [YMR101C]

1072. cis-prenyltransferase step 17 (No1) (r_0297No1)
   0.0075075 prot_P35196 [cytoplasm] + pmet_r_0297 [lipid particle] => diphosphate [lipid particle] + icosaprenyl diphosphate [lipid particle]
   Genes: RER2 [YBR002C]

1073. cis-prenyltransferase step 18 (arm) (arm_r_0298)
   icosaprenyl diphosphate + isopentenyl diphosphate => pmet_r_0298  (lipid particle)
   Genes: RER2 [YBR002C] or SRT1 [YMR101C]

1074. cis-prenyltransferase step 18 (No1) (r_0298No1)
   0.0075075 prot_P35196 [cytoplasm] + pmet_r_0298 [lipid particle] => diphosphate [lipid particle] + henicosaprenyl diphosphate [lipid particle]
   Genes: RER2 [YBR002C]

1075. cis-prenyltransferase step 19 (arm) (arm_r_0299)
   henicosaprenyl diphosphate + isopentenyl diphosphate => pmet_r_0299  (lipid particle)
   Genes: RER2 [YBR002C] or SRT1 [YMR101C]

1076. cis-prenyltransferase step 19 (No1) (r_0299No1)
   0.0075075 prot_P35196 [cytoplasm] + pmet_r_0299 [lipid particle] => diphosphate [lipid particle] + docosaprenyl diphosphate [lipid particle]
   Genes: RER2 [YBR002C]

1077. cis-prenyltransferase step 19 (No2) (r_0299No2)
   0.0075075 prot_Q03175 [cytoplasm] + pmet_r_0299 [lipid particle] => diphosphate [lipid particle] + docosaprenyl diphosphate [lipid particle]
   Genes: SRT1 [YMR101C]

1078. cis-prenyltransferase step 18 (No2) (r_0298No2)
   0.0075075 prot_Q03175 [cytoplasm] + pmet_r_0298 [lipid particle] => diphosphate [lipid particle] + henicosaprenyl diphosphate [lipid particle]
   Genes: SRT1 [YMR101C]

1079. cis-prenyltransferase step 17 (No2) (r_0297No2)
   0.0075075 prot_Q03175 [cytoplasm] + pmet_r_0297 [lipid particle] => diphosphate [lipid particle] + icosaprenyl diphosphate [lipid particle]
   Genes: SRT1 [YMR101C]

1080. cis-prenyltransferase step 16 (No2) (r_0296No2)
   0.0075075 prot_Q03175 [cytoplasm] + pmet_r_0296 [lipid particle] => diphosphate [lipid particle] + nonadecaprenyl diphosphate [lipid particle]
   Genes: SRT1 [YMR101C]

1081. cis-prenyltransferase step 15 (reversible) (arm) (arm_r_0295_REV)
   diphosphate + octadecaprenyl diphosphate => pmet_r_0295_REV  (lipid particle)
   Genes: RER2 [YBR002C] or SRT1 [YMR101C]

1082. cis-prenyltransferase step 15 (reversible) (No1) (r_0295_REVNo1)
   8.4175e-05 prot_P35196 [cytoplasm] + pmet_r_0295_REV [lipid particle] => heptadecaprenyl diphosphate [lipid particle] + isopentenyl diphosphate [lipid particle]
   Genes: RER2 [YBR002C]

1083. cis-prenyltransferase step 14 (reversible) (arm) (arm_r_0294_REV)
   diphosphate + heptadecaprenyl diphosphate => pmet_r_0294_REV  (lipid particle)
   Genes: RER2 [YBR002C] or SRT1 [YMR101C]

1084. cis-prenyltransferase step 14 (reversible) (No1) (r_0294_REVNo1)
   8.4175e-05 prot_P35196 [cytoplasm] + pmet_r_0294_REV [lipid particle] => hexadecaprenyl diphosphate [lipid particle] + isopentenyl diphosphate [lipid particle]
   Genes: RER2 [YBR002C]

1085. cis-prenyltransferase step 14 (reversible) (No2) (r_0294_REVNo2)
   8.4175e-05 prot_Q03175 [cytoplasm] + pmet_r_0294_REV [lipid particle] => hexadecaprenyl diphosphate [lipid particle] + isopentenyl diphosphate [lipid particle]
   Genes: SRT1 [YMR101C]

1086. cis-prenyltransferase step 15 (reversible) (No2) (r_0295_REVNo2)
   8.4175e-05 prot_Q03175 [cytoplasm] + pmet_r_0295_REV [lipid particle] => heptadecaprenyl diphosphate [lipid particle] + isopentenyl diphosphate [lipid particle]
   Genes: SRT1 [YMR101C]

1087. cis-prenyltransferase step 15 (No2) (r_0295No2)
   0.0075075 prot_Q03175 [cytoplasm] + pmet_r_0295 [lipid particle] => diphosphate [lipid particle] + octadecaprenyl diphosphate [lipid particle]
   Genes: SRT1 [YMR101C]

1088. cis-prenyltransferase step 14 (No2) (r_0294No2)
   0.0075075 prot_Q03175 [cytoplasm] + pmet_r_0294 [lipid particle] => diphosphate [lipid particle] + heptadecaprenyl diphosphate [lipid particle]
   Genes: SRT1 [YMR101C]

1089. cis-prenyltransferase step 13 (No2) (r_0293No2)
   0.0075075 prot_Q03175 [cytoplasm] + pmet_r_0293 [lipid particle] => diphosphate [lipid particle] + hexadecaprenyl diphosphate [lipid particle]
   Genes: SRT1 [YMR101C]

1090. cis-prenyltransferase step 12 (No2) (r_0292No2)
   0.0075075 prot_Q03175 [cytoplasm] + pmet_r_0292 [lipid particle] => diphosphate [lipid particle] + pentadecaprenyl diphosphate [lipid particle]
   Genes: SRT1 [YMR101C]

1091. cis-prenyltransferase step 11 (No2) (r_0291No2)
   0.0075075 prot_Q03175 [cytoplasm] + pmet_r_0291 [lipid particle] => diphosphate [lipid particle] + tetradecaprenyl diphosphate [lipid particle]
   Genes: SRT1 [YMR101C]

1092. cis-prenyltransferase step 10 (No2) (r_0290No2)
   0.0075075 prot_Q03175 [cytoplasm] + pmet_r_0290 [lipid particle] => diphosphate [lipid particle] + tridecaprenyl diphosphate [lipid particle]
   Genes: SRT1 [YMR101C]

1093. cis-prenyltransferase step 09 (No2) (r_0289No2)
   0.0075075 prot_Q03175 [cytoplasm] + pmet_r_0289 [lipid particle] => diphosphate [lipid particle] + dodecaprenyl diphosphate [lipid particle]
   Genes: SRT1 [YMR101C]

1094. cis-prenyltransferase step 08 (No2) (r_0288No2)
   0.0075075 prot_Q03175 [cytoplasm] + pmet_r_0288 [lipid particle] => diphosphate [lipid particle] + undecaprenyl diphosphate [lipid particle]
   Genes: SRT1 [YMR101C]

1095. cis-prenyltransferase step 07 (No2) (r_0287No2)
   0.0075075 prot_Q03175 [cytoplasm] + pmet_r_0287 [lipid particle] => decaprenyl diphosphate [lipid particle] + diphosphate [lipid particle]
   Genes: SRT1 [YMR101C]

1096. cis-prenyltransferase step 06 (No2) (r_0286No2)
   0.0075075 prot_Q03175 [cytoplasm] + pmet_r_0286 [lipid particle] => diphosphate [lipid particle] + nonaprenyl diphosphate [lipid particle]
   Genes: SRT1 [YMR101C]

1097. cis-prenyltransferase step 05 (No2) (r_0285No2)
   0.0075075 prot_Q03175 [cytoplasm] + pmet_r_0285 [lipid particle] => diphosphate [lipid particle] + octaprenyl diphosphate [lipid particle]
   Genes: SRT1 [YMR101C]

1098. cis-prenyltransferase step 04 (No2) (r_0284No2)
   0.0075075 prot_Q03175 [cytoplasm] + pmet_r_0284 [lipid particle] => diphosphate [lipid particle] + heptaprenyl diphosphate [lipid particle]
   Genes: SRT1 [YMR101C]

1099. cis-prenyltransferase step 03 (No2) (r_0283No2)
   0.0075075 prot_Q03175 [cytoplasm] + pmet_r_0283 [lipid particle] => diphosphate [lipid particle] + hexaprenyl diphosphate [lipid particle]
   Genes: SRT1 [YMR101C]

1100. cis-prenyltransferase step 02 (No2) (r_0282No2)
   0.00081699 prot_Q03175 [cytoplasm] + pmet_r_0282 [lipid particle] => diphosphate [lipid particle] + pentaprenyl diphosphate [lipid particle]
   Genes: SRT1 [YMR101C]

1101. cis-prenyltransferase step 01 (No2) (r_0281No2)
   pmet_r_0281 [lipid particle] + 8.4175e-05 prot_Q03175 [cytoplasm] => diphosphate [lipid particle] + geranylgeranyl diphosphate [lipid particle]
   Genes: SRT1 [YMR101C]

1102. glycerol-3-phosphate dehydrogenase (fad) (No1) (r_0490No1)
   FAD [mitochondrion] + glycerol 3-phosphate [mitochondrion] + 8.3417e-06 prot_P32191 [cytoplasm] => dihydroxyacetone phosphate [mitochondrion] + FADH2 [mitochondrion]
   Genes: GUT2 [YIL155C]

1103. glycerol-3-phosphate dehydrogenase (NAD) (No1) (r_0492No1)
   dihydroxyacetone phosphate [mitochondrion] + H+ [mitochondrion] + NADH [mitochondrion] + 2.4582e-06 prot_P41911 [cytoplasm] => glycerol 3-phosphate [mitochondrion] + NAD [mitochondrion]
   Genes: GPD2 [YOL059W]

1104. itaconate-CoA ligase (ADP-forming) (No1) (r_0668No1)
   ATP [mitochondrion] + coenzyme A [mitochondrion] + itaconate [mitochondrion] + 4.7241e-06 prot_P53312 [cytoplasm] + 4.7241e-06 prot_P53598 [cytoplasm] => ADP [mitochondrion] + itaconyl-CoA [mitochondrion] + phosphate [mitochondrion]
   Genes: LSC2 [YGR244C] and LSC1 [YOR142W]

1105. itaconate-CoA ligase (ADP-forming) (reversible) (No1) (r_0668_REVNo1)
   ADP [mitochondrion] + itaconyl-CoA [mitochondrion] + phosphate [mitochondrion] + 1.2626e-05 prot_P53312 [cytoplasm] + 1.2626e-05 prot_P53598 [cytoplasm] => ATP [mitochondrion] + coenzyme A [mitochondrion] + itaconate [mitochondrion]
   Genes: LSC2 [YGR244C] and LSC1 [YOR142W]

1106. nucleoside diphosphate kinase (No1) (r_0802No1)
   ATP + dIDP + 1.0522e-06 prot_P36010 => ADP + dITP  (cytoplasm)
   Genes: YNK1 [YKL067W]

1107. nucleoside diphosphate kinase (reversible) (No1) (r_0802_REVNo1)
   ADP + dITP + 2.0886e-05 prot_P36010 => ATP + dIDP  (cytoplasm)
   Genes: YNK1 [YKL067W]

1108. nucleoside diphosphate kinase (No1) (r_0803No1)
   ATP + dUDP + 1.0522e-06 prot_P36010 => ADP + dUTP  (cytoplasm)
   Genes: YNK1 [YKL067W]

1109. nucleoside diphosphate kinase (reversible) (No1) (r_0803_REVNo1)
   ADP + dUTP + 2.0886e-05 prot_P36010 => ATP + dUDP  (cytoplasm)
   Genes: YNK1 [YKL067W]

1110. guanosine phosphorylase (No1) (r_0950No1)
   guanosine [mitochondrion] + phosphate [mitochondrion] + 4.7081e-06 prot_Q05788 [cytoplasm] => alpha-D-ribose 1-phosphate(2-) [mitochondrion] + guanine [mitochondrion]
   Genes: PNP1 [YLR209C]

1111. guanosine phosphorylase (reversible) (No1) (r_0950_REVNo1)
   alpha-D-ribose 1-phosphate(2-) [mitochondrion] + guanine [mitochondrion] + 1.7581e-06 prot_Q05788 [cytoplasm] => guanosine [mitochondrion] + phosphate [mitochondrion]
   Genes: PNP1 [YLR209C]

1112. UDPglucose 4-epimerase (No1) (r_1070No1)
   UDP-D-glucose + 6.8083e-06 prot_P04397 => UDP-D-galactose  (cytoplasm)
   Genes: GAL10 [YBR019C]

1113. UDPglucose 4-epimerase (reversible) (No1) (r_1070_REVNo1)
   UDP-D-galactose + 6.8083e-06 prot_P04397 => UDP-D-glucose  (cytoplasm)
   Genes: GAL10 [YBR019C]

1114. CDP-diacylglycerol synthase (1-16:0, 2-16:1), mitochondrial membrane (No1) (r_2440No1)
   phosphatidate (1-16:0, 2-16:1) [mitochondrial membrane] + CTP [mitochondrial membrane] + H+ [mitochondrial membrane] + 3.1141e-05 prot_P38221 [cytoplasm] => diphosphate [mitochondrial membrane] + CDP-diacylglycerol (1-16:0, 2-16:1) [mitochondrial membrane]
   Genes: CDS1 [YBR029C]

1115. CDP-diacylglycerol synthase (1-16:0, 2-16:1), mitochondrial membrane (reversible) (No1) (r_2440_REVNo1)
   diphosphate [mitochondrial membrane] + CDP-diacylglycerol (1-16:0, 2-16:1) [mitochondrial membrane] + 3.1141e-05 prot_P38221 [cytoplasm] => phosphatidate (1-16:0, 2-16:1) [mitochondrial membrane] + CTP [mitochondrial membrane] + H+ [mitochondrial membrane]
   Genes: CDS1 [YBR029C]

1116. CDP-diacylglycerol synthase (1-16:1, 2-16:1), mitochondrial membrane (No1) (r_2441No1)
   CTP [mitochondrial membrane] + H+ [mitochondrial membrane] + phosphatidate (1-16:1, 2-16:1) [mitochondrial membrane] + 3.1141e-05 prot_P38221 [cytoplasm] => diphosphate [mitochondrial membrane] + CDP-diacylglycerol (1-16:1, 2-16:1) [mitochondrial membrane]
   Genes: CDS1 [YBR029C]

1117. CDP-diacylglycerol synthase (1-16:1, 2-16:1), mitochondrial membrane (reversible) (No1) (r_2441_REVNo1)
   diphosphate [mitochondrial membrane] + CDP-diacylglycerol (1-16:1, 2-16:1) [mitochondrial membrane] + 3.1141e-05 prot_P38221 [cytoplasm] => CTP [mitochondrial membrane] + H+ [mitochondrial membrane] + phosphatidate (1-16:1, 2-16:1) [mitochondrial membrane]
   Genes: CDS1 [YBR029C]

1118. CDP-diacylglycerol synthase (1-18:0, 2-16:1), mitochondrial membrane (No1) (r_2442No1)
   CTP [mitochondrial membrane] + H+ [mitochondrial membrane] + phosphatidate (1-18:0, 2-16:1) [mitochondrial membrane] + 3.1141e-05 prot_P38221 [cytoplasm] => diphosphate [mitochondrial membrane] + CDP-diacylglycerol (1-18:0, 2-16:1) [mitochondrial membrane]
   Genes: CDS1 [YBR029C]

1119. CDP-diacylglycerol synthase (1-18:0, 2-16:1), mitochondrial membrane (reversible) (No1) (r_2442_REVNo1)
   diphosphate [mitochondrial membrane] + CDP-diacylglycerol (1-18:0, 2-16:1) [mitochondrial membrane] + 3.1141e-05 prot_P38221 [cytoplasm] => CTP [mitochondrial membrane] + H+ [mitochondrial membrane] + phosphatidate (1-18:0, 2-16:1) [mitochondrial membrane]
   Genes: CDS1 [YBR029C]

1120. CDP-diacylglycerol synthase (1-18:1, 2-16:1), mitochondrial membrane (No1) (r_2443No1)
   CTP [mitochondrial membrane] + H+ [mitochondrial membrane] + phosphatidate (1-18:1, 2-16:1) [mitochondrial membrane] + 3.1141e-05 prot_P38221 [cytoplasm] => diphosphate [mitochondrial membrane] + CDP-diacylglycerol (1-18:1, 2-16:1) [mitochondrial membrane]
   Genes: CDS1 [YBR029C]

1121. CDP-diacylglycerol synthase (1-18:1, 2-16:1), mitochondrial membrane (reversible) (No1) (r_2443_REVNo1)
   diphosphate [mitochondrial membrane] + CDP-diacylglycerol (1-18:1, 2-16:1) [mitochondrial membrane] + 3.1141e-05 prot_P38221 [cytoplasm] => CTP [mitochondrial membrane] + H+ [mitochondrial membrane] + phosphatidate (1-18:1, 2-16:1) [mitochondrial membrane]
   Genes: CDS1 [YBR029C]

1122. CDP-diacylglycerol synthase (1-16:0, 2-18:1), mitochondrial membrane (No1) (r_2444No1)
   CTP [mitochondrial membrane] + H+ [mitochondrial membrane] + phosphatidate (1-16:0, 2-18:1) [mitochondrial membrane] + 3.1141e-05 prot_P38221 [cytoplasm] => diphosphate [mitochondrial membrane] + CDP-diacylglycerol (1-16:0, 2-18:1) [mitochondrial membrane]
   Genes: CDS1 [YBR029C]

1123. CDP-diacylglycerol synthase (1-16:0, 2-18:1), mitochondrial membrane (reversible) (No1) (r_2444_REVNo1)
   diphosphate [mitochondrial membrane] + CDP-diacylglycerol (1-16:0, 2-18:1) [mitochondrial membrane] + 3.1141e-05 prot_P38221 [cytoplasm] => CTP [mitochondrial membrane] + H+ [mitochondrial membrane] + phosphatidate (1-16:0, 2-18:1) [mitochondrial membrane]
   Genes: CDS1 [YBR029C]

1124. CDP-diacylglycerol synthase (1-16:1, 2-18:1), mitochondrial membrane (No1) (r_2445No1)
   CTP [mitochondrial membrane] + H+ [mitochondrial membrane] + phosphatidate (1-16:1, 2-18:1) [mitochondrial membrane] + 3.1141e-05 prot_P38221 [cytoplasm] => diphosphate [mitochondrial membrane] + CDP-diacylglycerol (1-16:1, 2-18:1) [mitochondrial membrane]
   Genes: CDS1 [YBR029C]

1125. CDP-diacylglycerol synthase (1-16:1, 2-18:1), mitochondrial membrane (reversible) (No1) (r_2445_REVNo1)
   diphosphate [mitochondrial membrane] + CDP-diacylglycerol (1-16:1, 2-18:1) [mitochondrial membrane] + 3.1141e-05 prot_P38221 [cytoplasm] => CTP [mitochondrial membrane] + H+ [mitochondrial membrane] + phosphatidate (1-16:1, 2-18:1) [mitochondrial membrane]
   Genes: CDS1 [YBR029C]